Benzoate degradation in Bacteroides eggerthii (metagenomic species pangenome msp_0036)
Subsystem of Gut microbiome atlas model msp_0036, a genome-scale metabolic model of Bacteroides eggerthii (metagenomic species pangenome msp_0036). It holds 5 reactions.
The model file names no subsystems; reactions are grouped by the subsystem or pathway that their identifiers have in BiGG, VMH, KEGG or MetaCyc, so a group may be only a fragment of its pathway.

- 4-Carboxy-4-hydroxy-2-oxoadipate → Pyruvate + Oxaloacetate in the cytosol. 4-Hydroxy-4-carboxymethyl-2-oxoglutarate pyruvate-lyase (EC 4.1.3.17), no gene assigned.
- 2 Pyruvate → Parapyruvate in the cytosol. 4-Hydroxy-4-methyl-2-oxoglutarate pyruvate-lyase (EC 4.1.3.17), no gene assigned.
- NADPH + H+ + Acetoacetyl-CoA → NADP + (S)-3-Hydroxybutyryl-CoA in the cytosol. (S)-3-Hydroxybutanoyl-CoA:NADP+ oxidoreductase (EC 1.1.1.157), no gene assigned.
- H+ + 4-Carboxymuconolactone ⇌ CO2 + 3-oxoadipate-enol-lactone in the cytosol. 4-Carboxymuconolactone carboxy-lyase (EC 4.1.1.44), no gene assigned.
- NADH + H+ + 2-Oxocyclohexane-1-carbonyl-CoA → NAD + 2-Hydroxycyclohexane-1-carboxyl-CoA in the cytosol. rxn03864 (EC 1.1.1.-), no gene assigned.